One subsystem of GCA_900475675.1 (dienerlab/2026_strain_course), a genome-scale metabolic model of an organism or community that the file does not name: 5 reactions and 5 genes.

1. hydrogen-carbonate:L-glutamine amido-ligase (ADP-forming, carbamate-phosphorylating), EC 6.3.5.5
   H2O + 2 ATP + L-Glutamine + H2CO3 → Phosphate + 2 H+ + 2 ADP + L-Glutamate + Carbamoylphosphate  (cytosol)
   Genes: LS483403_1_1021 and LS483403_1_1022

2. N2-succinyl-L-ornithine:2-oxoglutarate 5-aminotransferase, EC 2.6.1.81
   2-Oxoglutarate + N2-Succinyl-L-ornithine ⇌ L-Glutamate + N-Succinyl-L-glutamate 5-semialdehyde  (cytosol)
   Genes: LS483403_1_529

3. L-Citrulline:L-aspartate ligase (AMP-forming), EC 6.3.4.5
   ATP + L-Aspartate + Citrulline → PPi + 2 H+ + AMP + L-Argininosuccinate  (cytosol)
   Genes: LS483403_1_1607

4. 2-(Nomega-L-arginino)succinate arginine-lyase (fumarate-forming), EC 4.3.2.1
   L-Argininosuccinate ⇌ Fumarate + L-Arginine  (cytosol)
   Genes: LS483403_1_1606

5. rxn07456, EC 6.3.5.5
   2 ATP + NH3 + H2CO3 → Phosphate + 2 H+ + 2 ADP + Carbamoylphosphate  (cytosol)
   Genes: LS483403_1_1021 and LS483403_1_1022

Genes: LS483403_1_1021, LS483403_1_1022, LS483403_1_1606, LS483403_1_1607, LS483403_1_529

Subsystem: ARGSYN-SUCC-PWY